Fatty acid oxidation in Kluyvera cryocrescens L2
Subsystem of AGORA2 Kluyvera cryocrescens L2, a genome-scale metabolic model of Kluyvera cryocrescens L2, version 2.01. It holds 8 reactions and 8 genes.
Reactions are grouped by the subsystem they have in other AGORA2 strains.

- Acetyl-CoA + Butanoyl-CoA <=> 3-Oxohexanoyl-CoA + CoA in the cytoplasm. acetyl-CoA C-acyltransferase (butanoyl-CoA) (r) (EC 2.3.1.16), encoded by KP80_RS02660 or KP80_RS12485 or KP80_RS21660 or KP80_RS09060 or KP80_RS09405 or KP80_RS02660 or KP80_RS12485 or KP80_RS21660.
- Acetyl-CoA + Hexanoyl-CoA (n-C6:0CoA) <=> 3-Oxooctanoyl-CoA + CoA in the cytoplasm. acetyl-CoA C-acyltransferase (hexanoyl-CoA) (r) (EC 2.3.1.16), encoded by KP80_RS02660 or KP80_RS21660 or KP80_RS12485.
- Acetyl-CoA + Octanoyl-CoA (n-C8:0CoA) <=> 3-Oxodecanoyl-CoA + CoA in the cytoplasm. acetyl-CoA C-acyltransferase (octanoyl-CoA) (r) (EC 2.3.1.16), encoded by KP80_RS02660 or KP80_RS21660 or KP80_RS12485.
- Acetyl-CoA + Decanoyl-CoA (n-C10:0CoA) <=> 3-Oxododecanoyl-CoA + CoA in the cytoplasm. acetyl-CoA C-acyltransferase (decanoyl-CoA) (r) (EC 2.3.1.16), encoded by KP80_RS02660 or KP80_RS12485 or KP80_RS21660.
- Acetyl-CoA + Dodecanoyl-CoA (n-C12:0CoA) <=> 3-Oxotetradecanoyl-CoA + CoA in the cytoplasm. acetyl-CoA C-acyltransferase (dodecanoyl-CoA) (r) (EC 2.3.1.16), encoded by KP80_RS21660 or KP80_RS12485 or KP80_RS02660.
- Acetyl-CoA + Tetradecanoyl-CoA (n-C14:0CoA) <=> 3-oxopalmitoyl-CoA(4-) + CoA in the cytoplasm. acetyl-CoA C-acyltransferase (tetradecanoyl-CoA) (r) (EC 2.3.1.16), encoded by KP80_RS12485 or KP80_RS21660 or KP80_RS02660.
- acyl carrier protein + Acetyl-CoA <=> Acetyl-ACP + CoA in the cytoplasm. Acetyl Coenzyme A Acp Transacylase (EC 2.3.1.38), encoded by KP80_RS14960 and KP80_RS14980.
- acyl carrier protein + Malonyl-CoA <=> CoA + Malonyl-[acyl-carrier protein] in the cytoplasm. Malonyl Coenzyme A-Acp Transacylase (EC 2.3.1.85), encoded by KP80_RS14965.

Genes: KP80_RS02660, KP80_RS12485, KP80_RS21660, KP80_RS09060, KP80_RS09405, KP80_RS14960, KP80_RS14980, KP80_RS14965